One subsystem of Lactobacillus reuteri strain KLR3005 (Tjmoutinho/Lactobacillus), a genome-scale metabolic model of Limosilactobacillus reuteri: 5 reactions and 8 genes.
The model file names no subsystems; reactions are grouped by the subsystem or pathway that their identifiers have in BiGG, VMH, KEGG or MetaCyc, so a group may be only a fragment of its pathway.

reaction | equation | compartment | EC | gene rule | PMID
glycerol:NAD+ 2-oxidoreductase | NAD + Glycerol <-> NADH + H+ + Glycerone | cytosol | 1.1.1.6 | 1598_._302_._peg_._831 or 1598_._302_._peg_._831 | -
ATP:glycerone phosphotransferase | ATP + Glycerone <-> ADP + H+ + Glycerone-phosphate | cytosol | 2.7.1.29 | 1598_._302_._peg_._856 | -
ATP:glycerol 3-phosphotransferase | ATP + Glycerol <-> ADP + H+ + Glycerol-3-phosphate | cytosol | 2.7.1.30 | 1598_._302_._peg_._2034 | -
Glycerol:NAD+ oxidoreductase | NAD + Glycerol <-> NADH + H+ + D-Glyceraldehyde | cytosol | 1.1.1.-, 1.1.1.1, 1.1.1.21 | 1598_._302_._peg_._1554 or 1598_._302_._peg_._1593 or 1598_._302_._peg_._2286 or 1598_._302_._peg_._95 | -
propane-1,3-diol:NAD+ 1-oxidoreductase | NAD + 1,3-Propanediol <-> NADH + H+ + 3-Hydroxypropanal | cytosol | 1.1.1.202 | 1598_._302_._peg_._1108 or 1598_._302_._peg_._1108 | -

Genes: 1598_._302_._peg_._831, 1598_._302_._peg_._2034, 1598_._302_._peg_._1554, 1598_._302_._peg_._1593, 1598_._302_._peg_._2286, 1598_._302_._peg_._95, 1598_._302_._peg_._1108, 1598_._302_._peg_._856

Subsystem: Glycerolipid metabolism